Pathway: Sulfur metabolism - Actinoplanes sp. SE50/110
KEGG pathway ase00920
Organism: Actinoplanes sp. SE50/110 (Prokaryotes > Bacteria > Actinomycetota > Actinoplanes)
Genes are placed on KEGG's reference pathway by orthology. The organism may not use every step.
Class: Metabolism > Energy metabolism

[Assimilatory sulfate reduction, sulfate => H2S (module M00176, partly present)]
1) Sulfate <=> Adenylyl sulfate. ATP + Sulfate <=> Diphosphate + Adenylyl sulfate (R00529, EC 2.7.7.4). Catalysed by sulfate adenylyltransferase subunit 1: ACPL_7782; sulfate adenylyltransferase subunit 2: cysD (ACPL_7783); sulfate adenylyltransferase: sat1 (ACPL_915).
2) Adenylyl sulfate => 3'-Phosphoadenylyl sulfate. Reaction R00509. No gene is listed for this step.
3) 3'-Phosphoadenylyl sulfate => Sulfite. Thioredoxin + 3'-Phosphoadenylyl sulfate <=> Thioredoxin disulfide + Sulfite + Adenosine 3',5'-bisphosphate (R02021, EC 1.8.4.8). Catalysed by phosphoadenosine phosphosulfate reductase: cysH (ACPL_7560).
4) Sulfite <=> Hydrogen sulfide. Hydrogen sulfide + 3 NADP+ + 3 H2O <=> Sulfite + 3 NADPH + 3 H+ (R00858, EC 1.8.1.2). Catalysed by sulfite reductase (NADPH) flavoprotein alpha-component: fdhF (ACPL_8197). Alternatively: Hydrogen sulfide + 6 Oxidized ferredoxin + 3 H2O <=> Sulfite + 6 Reduced ferredoxin + 6 H+ (R00859, EC 1.8.7.1). Catalysed by sulfite reductase (ferredoxin): nirA (ACPL_7562).

[Further reactions]
* 3'-Phosphoadenylyl sulfate => Adenylyl sulfate. 3'-Phosphoadenylyl sulfate + H2O <=> Adenylyl sulfate + Orthophosphate (R00508, EC 3.1.3.7). Catalysed by 3'(2'), 5'-bisphosphate nucleotidase: ACPL_7784; bifunctional oligoribonuclease and PAP phosphatase NrnA: ACPL_7211.
* O-Succinyl-L-homoserine + Hydrogen sulfide => Succinate + L-Homocysteine. O-Succinyl-L-homoserine + Hydrogen sulfide <=> L-Homocysteine + Succinate (R01288, EC 2.5.1.48). Catalysed by cystathionine gamma-synthase: megL (ACPL_1038), metB (ACPL_964).
* Methanethiol => Hydrogen sulfide. Methanethiol + Oxygen + H2O <=> Hydrogen sulfide + Formaldehyde + Hydrogen peroxide (R01851, EC 1.8.3.4). Catalysed by methanethiol oxidase: ACPL_6636.
* Methanethiol => Dimethyl sulfide. S-Adenosyl-L-methionine + Methanethiol <=> S-Adenosyl-L-homocysteine + Dimethyl sulfide (R11546, EC 2.1.1.334). Catalysed by methanethiol S-methyltransferase: nrm (ACPL_4161).
* Thiosulfate => Sulfite. Thiosulfate + Cyanide ion <=> Sulfite + Thiocyanate (R01931, EC 2.8.1.1). Catalysed by thiosulfate/3-mercaptopyruvate sulfurtransferase: sseA (ACPL_140), tst (ACPL_759), ACPL_7976.
* Alkanesulfonate => Sulfite. Alkanesulfonate + Reduced FMN + Oxygen <=> Aldehyde + FMN + Sulfite + H2O (R07210, EC 1.14.14.5). Catalysed by FMN reductase: ACPL_2972, ACPL_6801; alkanesulfonate monooxygenase: ssuD (ACPL_2550), ssuD (ACPL_2785).
* Methanesulfonic acid => Sulfite. Methanesulfonic acid + Reduced FMN + Oxygen <=> FMN + Sulfite + H2O + Formaldehyde (R10206, EC 1.14.14.34, 1.14.14.5). Catalysed by FMN reductase: ACPL_2972, ACPL_6801; alkanesulfonate monooxygenase: ssuD.

[Other genes on the map]
* ACPL_2544: Putative aliphatic sulfonates-binding protein [K15551]
* ACPL_2543: Nitrate transport permease protein nrtB [K15552]
* ACPL_2545: sulfonate/nitrate/taurine transport system ATP-binding protein [K10831; EC 7.6.2.7]
* ACPL_7618: sulfonate/nitrate/taurine transport system substrate-binding protein [K15553]
* ACPL_7620: Nitrate transport permease protein nrtB [K15554]
* ACPL_7619: sulfonate/nitrate/taurine transport system ATP-binding protein [K15555; EC 7.6.2.14]
